filtered-Reactions.tbl (DriesClose/Validation-PaRMMoSaHN): NAD salvage pathway V (PNC V cycle)
Organism: an organism or community that the file does not name
5 reactions and 3 genes.

reaction | equation | compartment | EC | gene rule | PMID
rxn00105_c0: ATP:nicotinamide-nucleotide adenylyltransferase | ATP + Nicotinamide ribonucleotide <-> PPi + NAD | cytosol | 2.7.7.18 | EABAIN_05880 | -
rxn00938_c0: Nicotinamide amidohydrolase | H2O + Nicotinamide -> NH3 + Niacin | cytosol | 3.5.1.19 | EABAIN_00990 | -
rxn01265_c0: Nicotinate D-ribonucleotide:diphosphate phosphoribosyltransferase | PRPP + Niacin -> PPi + Nicotinate ribonucleotide | cytosol | 6.3.4.21, 2.4.2.11 | EABAIN_05890 | -
rxn02155_c0: ATP:nicotinamide-nucleotide adenylyltransferase | ATP + Nicotinate ribonucleotide <-> PPi + Deamido-NAD | cytosol | 2.7.7.18 | EABAIN_05880 | -
rxn08981_c0: nicotinic acid mononucleotide pyrophosphorylase | H2O + ATP + PRPP + Niacin -> PPi + Phosphate + H+ + ADP + Nicotinate ribonucleotide | cytosol | 6.3.4.21, 2.4.2.11 | EABAIN_05890 | -

Genes: EABAIN_05880, EABAIN_00990, EABAIN_05890